PR_SR_Cellulose (itsamit/BovineGut): Tyrosine metabolism
Organism: an organism or community that the file does not name
4 reactions and 3 genes.
The model file names no subsystems; reactions are grouped by the subsystem or pathway that their identifiers have in BiGG, VMH, KEGG or MetaCyc, so a group may be only a fragment of its pathway.

reaction | equation | compartment | EC | gene rule | PMID
S-Adenosyl-L-methionine:tyramine N-methyltransferase | Tyramine + S-Adenosyl-L-methionine ⇌ S-Adenosyl-homocysteine + N-Methyltyramine + H+ | c0sr | 2.1.1.27 | fig|6666666.1104745.peg.2425 | -
3,4-Dihydroxyphenylethyleneglycol:NAD+ oxidoreductase | 3,4-Dihydroxyphenylethyleneglycol + NAD ⇌ 3,4-Dihydroxymandelaldehyde + NADH + H+ | c0sr | 1.1.1.1 | fig|6666666.1104745.peg.243 | -
L tyrosine phenol lyase deaminating pyruvate forming | H2O + L-Tyrosine → NH3 + Phenol + Pyruvate | c0sr | 4.1.99.2 | unknown gene | -
S-Adenosyl-L-methionine:tyramine N-methyltransferase | Tyramine + S-Adenosyl-L-methionine ⇌ N-Methyltyramine + S-Adenosyl-homocysteine + H+ | c0pr | 2.1.1.27 | fig|6666666.670881.peg.1148 | -